A KEGG organism pathway
Organism: Thermotoga sp. 2812B (Prokaryotes > Bacteria > Thermotogota > Thermotoga)
The steps and any description are KEGG's general ones. This genome's genes are matched to them by orthology.

Interactions and regulation (reference wiring, genes placed by orthology)
- Key: -> activation, -| inhibition, => induced expression, =| repressed expression, --- binding, -+- dissociation, ..> indirect effect, -/- lost interaction, ... state change.
- Orthophosphate is linked to T2812B_05875 [phoR] (relation type not given)
- the complex of T2812B_01150 [cheA] + T2812B_02595 [mcp] group (T2812B_02595 [mcp], T2812B_04670 [mcp], T2812B_00045 [mcp], T2812B_07045 [mcp]) + T2812B_01065 [cheW]/T2812B_01155 [cheW] -> T2812B_01160 [cheY]; T2812B_02695 [cheB] (phosphorylation)
- T2812B_02695 [cheB] -| T2812B_02595 [mcp] group (demethylation)
- T2812B_02365 [cheR] -> T2812B_02595 [mcp] group (methylation)
- T2812B_04370 [flgM] -| T2812B_00130 [fliA]

Genes
- T2812B_05875: sensor histidine kinase HpkA [K07636; EC 2.7.13.3]
- T2812B_04025: alkaline phosphatase [K01077; EC 3.1.3.1]
- T2812B_07720: phosphate binding protein [K02040]
- T2812B_01815: protease Do [K04771; EC 3.4.21.107]
- T2812B_04140: flagellin [K02406]
- T2812B_00855: flagellin [K02406]
- T2812B_00130: RNA polymerase sigma-28 factor [K02405]
- T2812B_01280: motility protein A [K02556]
- dnaA (T2812B_00005): chromosomal replication initiation protein [K02313]
- T2812B_01970: malate dehydrogenase [K00027; EC 1.1.1.38]
- T2812B_03545: carbon storage regulator-like protein [K03563]
- T2812B_09205: glutamine synthetase, type I [K01915; EC 6.3.1.2]
- T2812B_07685: type IV pilin-related protein [K02650]
- T2812B_02365: chemotactic methyltransferase [K00575; EC 2.1.1.80]
- T2812B_02595: methyl-accepting chemotaxis sensory transducer [K03406]
- T2812B_04670: methyl-accepting chemotaxis protein [K03406]
- T2812B_00045: methyl-accepting chemotaxis protein [K03406]
- T2812B_07045: methyl-accepting chemotaxis protein [K03406]
- T2812B_01065: purine-binding chemotaxis protein [K03408]
- T2812B_01155: putative CheW protein [K03408]
- T2812B_01150: chemotaxis sensor histidine kinase CheA [K03407; EC 2.7.13.3]
- T2812B_01160: response regulator receiver protein [K03413]
- T2812B_02695: chemotaxis-specific methylesterase [K03412; EC 3.1.1.61, 3.5.1.44]
- T2812B_03115: TRAP dicarboxylate transporter subunit DctP [K11688]
- T2812B_01455: polysaccharide export protein [K01991]
- T2812B_08865: UDP-N-acetylglucosamine 2-epimerase [K01791; EC 5.1.3.14]
- T2812B_08800: endoglucanase [K01179; EC 3.2.1.4]
- T2812B_04370: anti-sigma-28 factor, FlgM [K02398]

This pathway is Two-component system - Thermotoga sp. 2812B.
KEGG pathway thq02020
Class: Environmental Information Processing > Signal transduction
